One subsystem of KBase model GCF_000833025.1, a genome-scale metabolic model of Myroides profundi: 3 reactions and 5 genes.
The model file names no subsystems; reactions are grouped by the subsystem or pathway that their identifiers have in BiGG, VMH, KEGG or MetaCyc, so a group may be only a fragment of its pathway.

1. (R,R)-Butane-2,3-diol:NAD+ oxidoreductase, EC 1.1.1.4
   NAD + BDOH <-> NADH + H+ + ACTN  (cytosol)
   Genes: MPR_RS13160

2. rxn02527, EC 1.1.1.-
   NADH + H+ + Butanal <-> NAD + n-Butanol  (cytosol)
   Genes: MPR_RS00395

3. Acetoacetate:CoA ligase (AMP-forming), EC 6.2.1.16
   ATP + CoA + Acetoacetate -> PPi + AMP + H+ + Acetoacetyl-CoA  (cytosol)
   Genes: MPR_RS00025 or (MPR_RS05305 and MPR_RS00025 and MPR_RS07210)

Subsystem: Butanoate metabolism